Transport, Outer Membrane in an organism or community that the file does not name
Subsystem of SRR9205841.asm1 (Gibbons-Lab/2021_microbiome_course_data), a genome-scale metabolic model of an organism or community that the file does not name. It holds 88 reactions and 37 genes.
The model file names no subsystems; reactions are grouped by the subsystem or pathway that their identifiers have in BiGG, VMH, KEGG or MetaCyc, so a group may be only a fragment of its pathway.

1. 1,4-alpha-D-glucan transport via diffusion (extracellular to periplasm) irreversible (14GLUCANtexi), EC 2.4.1.161
   1,4-alpha-D-glucan [extracellular space] → 1,4-alpha-D-glucan [periplasm]
   Genes: k141_193_3 or k141_367_21

2. 2 5 diketo D gluconate transport via diffusion  extracellular to periplasm (25DKGLCNtex)
   2,5-diketo-D-gluconate [extracellular space] ⇌ 2,5-diketo-D-gluconate [periplasm]

3. 3-methylbutanoic acid transport via diffusion (extracellular to periplasm) (3MBtex)
   3-Methylbutanoic acid [extracellular space] ⇌ 3-Methylbutanoic acid [periplasm]

4. 3OXOADPt LPAREN ex RPAREN (3OXOADPt_ex)
   3-Oxoadipate [extracellular space] ⇌ 3-Oxoadipate [periplasm]

5. P-aminobenzoyl glutamate transport via diffusion (extracellular to periplasm) (4ABZGLUtex)
   4-aminobenzoyl-glutamate [extracellular space] ⇌ 4-aminobenzoyl-glutamate [periplasm]
   Genes: k141_467_167 or k141_529_80 or k141_532_80 or k141_559_20

6. 6 acetylthiohexanoic acid transport via diffusion  extracellular to periplasm (6ATHAtexi)
   6 acetylthiohexanoic acid [extracellular space] → 6 acetylthiohexanoic acid [periplasm]

7. N-acetylneuraminate transport via diffusion (extracellular to periplasm) (ACNAMtex)
   N-Acetylneuraminate [extracellular space] ⇌ N-Acetylneuraminate [periplasm]
   Genes: k141_167_154 or k141_467_167 or k141_529_80

8. Adenosine transport via diffusion (extracellular to periplasm) (ADNtex)
   Adenosine [extracellular space] ⇌ Adenosine [periplasm]
   Genes: k141_25_11 or k141_532_220

9. Ai2 transport, outer membrane (AI2tex)
   (2R,4S)-2-methyl-2,3,3,4-tetrahydroxytetrahydrofuran [extracellular space] ⇌ (2R,4S)-2-methyl-2,3,3,4-tetrahydroxytetrahydrofuran [periplasm]
   Genes: k141_467_167 or k141_529_80 or k141_532_80 or k141_559_20

10. L Alaninylhistidine transport via diffusion  extracellular to periplasm (ALAHIStex)
   L alaninylhistidine [extracellular space] ⇌ L alaninylhistidine [periplasm]

11. L Alaninylleucine transport via diffusion  extracellular to periplasm (ALALEUtex)
   L alaninylleucine [extracellular space] ⇌ L alaninylleucine [periplasm]

12. L Alaninylthreonine transport via diffusion  extracellular to periplasm (ALATHRtex)
   L alaninylthreonine [extracellular space] ⇌ L alaninylthreonine [periplasm]

13. L Alaninyltryptophan transport via diffusion  extracellular to periplasm (ALATRPtex)
   L alaninyltryptophan [extracellular space] ⇌ L alaninyltryptophan [periplasm]

14. Ampicilin transport  extracellular (APCtex)
   Ampicillin [extracellular space] ⇌ Ampicillin [periplasm]

15. Arsenate transporter (extracellular to periplasm) (ASO4tex)
   Arsenate [extracellular space] ⇌ Arsenate [periplasm]

16. Benzoate transport via diffusion (extracellular to periplasm) (BZtex)
   Benzoate [extracellular space] ⇌ Benzoate [periplasm]

17. L Carnosine transport via diffusion  extracellular to periplasm (CARNtex)
   L-Carnosine [extracellular space] ⇌ L-Carnosine [periplasm]

18. Chloramphenicol transport via TolC system (CMtpp)
   Chloramphenicol [periplasm] + H+ [periplasm] → Chloramphenicol [extracellular space] + H+ [cytosol]
   Genes: (k141_194_131 and k141_194_132 and k141_213_94) or (k141_200_84 and k141_532_279 and k141_91_17) or (k141_202_56 and k141_25_81 and k141_532_278) or (k141_532_278 and k141_532_279 and k141_91_17)

19. Coprogen transport via ton system (extracellular) (CPGNtonex)
   Coprogen [extracellular space] + H+ [periplasm] → Coprogen [periplasm] + H+ [cytosol]
   Genes: (k141_333_23 and k141_35_210 and k141_91_45) or (k141_35_210 and k141_49_39 and k141_91_45 and k141_91_46)

20. Creatine transport via diffusion  extracellular to periplasm (CREATtex)
   Creatine cytosol [extracellular space] ⇌ Creatine cytosol [periplasm]

21. Cupper transport via ton system  extracellular (CU2tonex)
   Copper [extracellular space] + H+ [periplasm] → Copper [periplasm] + H+ [cytosol]
   Genes: k141_333_22 and k141_333_23 and k141_532_306

22. Deoxyadenosine transport via diffusion (extracellular to periplasm) (DADNtex)
   Deoxyadenosine [extracellular space] ⇌ Deoxyadenosine [periplasm]
   Genes: k141_25_11 or k141_532_220

23. Deoxycytidine transport via diffusion (extracellular to periplasm) (DCYTtex)
   Deoxycytidine [extracellular space] ⇌ Deoxycytidine [periplasm]
   Genes: k141_25_11 or k141_532_220

24. Fatty acid (dodecanoate) transport via facilitated irreversible diffusion (extracellular to periplasm) (DDCAtexi)
   Dodecanoate (n-C12:0) [extracellular space] → Dodecanoate (n-C12:0) [periplasm]
   Genes: k141_529_177

25. D ornithine transport via diffusion  extracellular to periplasm (DORNtex)
   D-Ornithine [extracellular space] ⇌ D-Ornithine [periplasm]

26. Doxorubicin transport via TolC system (DOXRBCNtpp)
   Doxorubicin [periplasm] + H+ [periplasm] → Doxorubicin [extracellular space] + H+ [cytosol]
   Genes: (k141_200_84 and k141_532_279 and k141_91_17) or (k141_532_278 and k141_532_279 and k141_91_17)

27. Deoxyuridine transport via diffusion (extracellular to periplasm) (DURItex)
   Deoxyuridine [extracellular space] ⇌ Deoxyuridine [periplasm]
   Genes: k141_25_11 or k141_532_220

28. D valine transport via diffusion  extracellular to periplasm (DVALtex)
   D Valine [extracellular space] ⇌ D Valine [periplasm]

29. FAD transport, outer membrane (FADtex)
   FAD [periplasm] ⇌ FAD [extracellular space]
   Genes: k141_467_167 or k141_529_80 or k141_532_80 or k141_559_20

30. Ferric-dicitrate transport via ton system (extracellular) (FE3DCITtonex)
   Fe(III)dicitrate [extracellular space] + H+ [periplasm] → Fe(III)dicitrate [periplasm] + H+ [cytosol]
   Genes: (k141_333_22 and k141_333_23 and k141_467_60) or (k141_194_5 and k141_35_210 and k141_91_45 and k141_91_46) or (k141_214_2 and k141_333_23 and k141_35_210 and k141_91_45)

31. Ferric 2,3-dihydroxybenzoylserine transport via ton system (extracellular) (FE3DHBZStonex)
   Ferric 2,3-dihydroxybenzoylserine [extracellular space] + H+ [periplasm] → Ferric 2,3-dihydroxybenzoylserine [periplasm] + H+ [cytosol]
   Genes: (k141_333_23 and k141_35_210 and k141_91_45) or (k141_35_210 and k141_91_45 and k141_91_46) or (k141_333_22 and k141_333_23 and k141_35_210 and k141_467_60) or (k141_333_22 and k141_333_23 and k141_35_210 and k141_529_16) or (k141_35_210 and k141_467_60 and k141_91_45 and k141_91_46) or (k141_35_210 and k141_529_16 and k141_91_45 and k141_91_46)

32. Fe(III)hydroxamine transport via ton system (extracellular) (FE3HOXtonex)
   Fe(III)hydroxamate [extracellular space] + H+ [periplasm] → Fe(III)hydroxamate [periplasm] + H+ [cytosol]
   Genes: (k141_333_23 and k141_35_210 and k141_91_45) or (k141_120_50 and k141_333_22 and k141_333_23 and k141_35_210) or (k141_245_51 and k141_35_210 and k141_91_45 and k141_91_46)

33. Fe-enterobactin transport via ton system (extracellular) (FEENTERtonex)
   Fe-enterobactin [extracellular space] + H+ [periplasm] → Fe-enterobactin [periplasm] + H+ [cytosol]
   Genes: (k141_333_22 and k141_333_23 and k141_51_61) or (k141_333_23 and k141_35_210 and k141_91_45) or (k141_279_91 and k141_333_22 and k141_333_23 and k141_35_210) or (k141_35_210 and k141_532_381 and k141_91_45 and k141_91_46)

34. Ferroxamine transport via ton system (extracellular) (FEOXAMtonex)
   Generic ferrioxamine-Fe-III [extracellular space] + H+ [periplasm] → Generic ferrioxamine-Fe-III [periplasm] + H+ [cytosol]
   Genes: (k141_281_51 and k141_333_22 and k141_333_23) or (k141_333_23 and k141_35_210 and k141_91_45) or (k141_120_50 and k141_333_22 and k141_333_23 and k141_35_210) or (k141_245_51 and k141_35_210 and k141_91_45 and k141_91_46)

35. FMN transport, outer membrane (FMNtex)
   FMN C17H19N4O9P [periplasm] ⇌ FMN C17H19N4O9P [extracellular space]
   Genes: k141_467_167 or k141_529_80 or k141_532_80 or k141_559_20

36. Fusidic acid transport via TolC system (FUSAtpp)
   Fusidic acid [periplasm] + H+ [periplasm] → Fusidic acid [extracellular space] + H+ [cytosol]
   Genes: (k141_200_84 and k141_532_279 and k141_91_17) or (k141_532_278 and k141_532_279 and k141_91_17)

37. L Glycinylglutamine transport via diffusion  extracellular to periplasm (GLYGLNtex)
   L glycinylglutamine [extracellular space] ⇌ L glycinylglutamine [periplasm]

38. L Histidinylglycine transport via diffusion  extracellular to periplasm (GLYGLUtex)
   L glycinylglutamate [extracellular space] ⇌ L glycinylglutamate [periplasm]

39. L Glycinylglycine transport via diffusion  extracellular to periplasm (GLYGLYtex)
   Glycylglycine [extracellular space] ⇌ Glycylglycine [periplasm]

40. L Glycinylmethionine transport via diffusion  extracellular to periplasm (GLYMETtex)
   L Glycinylmethionine [extracellular space] ⇌ L Glycinylmethionine [periplasm]

41. L GlyPhe transport via diffusion  extracellular to periplasm (GLYPHEtex)
   Glycylphenylalanine [extracellular space] ⇌ Glycylphenylalanine [periplasm]

42. L Glycinylserine transport via diffusion  extracellular to periplasm (GLYSERtex)
   L glycinylserine [extracellular space] ⇌ L glycinylserine [periplasm]

43. Guanine transport via diffusion (extracellular to periplasm) (GUAtex)
   Guanine [extracellular space] ⇌ Guanine [periplasm]
   Genes: k141_25_11 or k141_532_220

44. S 3 Hydroxyacetylthio acid transport diffusion C40  extracellularperiplasm (HAT40tex)
   3 Hydroxy 4 acetylthiobutanoic acid [periplasm] ⇌ 3 Hydroxy 4 acetylthiobutanoic acid [extracellular space]

45. Hexadecanoate transport via facilitated irreversible diffusion (extracellular to periplasm) (HDCAtexi)
   Hexadecanoate (n-C16:0) [extracellular space] → Hexadecanoate (n-C16:0) [periplasm]
   Genes: k141_529_177

46. Hexadecenoate transport via facilitated irreversible diffusion (extracellular to periplasm) (HDCEAtexi)
   Hexadecenoate (n-C16:1) [extracellular space] → Hexadecenoate (n-C16:1) [periplasm]
   Genes: k141_529_177

47. L Histidinylglycine transport via diffusion  extracellular to periplasm (HISGLYtex)
   L histidinylglycine [extracellular space] ⇌ L histidinylglycine [periplasm]

48. L Histidinylhistidine transport via diffusion  extracellular to periplasm (HISHIStex)
   L histidinylhistidine [extracellular space] ⇌ L histidinylhistidine [periplasm]

49. 4-hydroxyphenylacetate transport via diffusion (extracellular to periplasm) (HPAtex)
   4-Hydroxyphenylacetate [extracellular space] ⇌ 4-Hydroxyphenylacetate [periplasm]
   Genes: k141_467_167 or k141_529_80 or k141_532_80 or k141_559_20

50. Heptanoate transport via diffusion  extracellular to periplasm (HPAtexi)
   Heptanoate [extracellular space] → Heptanoate [periplasm]

51. Indole 3 acetate transport  exterior (IND3ACtex)
   Indole 3 acetate [periplasm] ⇌ Indole 3 acetate [extracellular space]

52. Inosine transport via diffusion (extracellular to periplasm) (INStex)
   Inosine [extracellular space] ⇌ Inosine [periplasm]
   Genes: k141_25_11 or k141_532_220

53. Leucylleucine transport via diffusion  extracellular to periplasm (LEULEUtex)
   Leucylleucine [extracellular space] ⇌ Leucylleucine [periplasm]

54. Linoleic acid  n C182  transport periplasm (LNLCtexi)
   Linoleic acid (all cis C18:2) n-6 [extracellular space] → Linoleic acid (all cis C18:2) n-6 [periplasm]

55. Maltohexaose transport via diffusion (extracellular to periplasm) irreversible (MALTHXtexi)
   Maltohexaose [extracellular space] → Maltohexaose [periplasm]
   Genes: k141_193_3 or k141_367_21

56. MaltopentaoseMaltotriose transport via diffusion (extracellular to periplasm) irreversible (MALTPTtexi)
   Maltopentaose [extracellular space] → Maltopentaose [periplasm]
   Genes: k141_193_3 or k141_367_21

57. Maltotriose transport via diffusion (extracellular to periplasm) irreversible (MALTTRtexi)
   Maltotriose [extracellular space] → Maltotriose [periplasm]
   Genes: k141_193_3 or k141_367_21

58. MaltotetraoseMaltotriose transport via diffusion (extracellular to periplasm) irreversible (MALTTTRtexi)
   Maltotetraose [extracellular space] → Maltotetraose [periplasm]
   Genes: k141_193_3 or k141_367_21

59. MaltoseMaltotriose transport via diffusion (extracellular to periplasm) irreversible (MALTtexi)
   Maltose [extracellular space] → Maltose [periplasm]
   Genes: k141_193_3 or k141_367_21

60. 1-O-methyl-Beta-D-glucuronate via diffusion (extracellular) (METGLCURtex)
   1-O-methyl-Beta-D-glucuronate [extracellular space] ⇌ 1-O-methyl-Beta-D-glucuronate [periplasm]
   Genes: k141_467_167 or k141_529_80 or k141_532_80 or k141_559_20

61. M xylene  outer membrane porin transport (M_Xylt1)
   M-Xylene [extracellular space] ⇌ M-Xylene [periplasm]

62. Nonanoate transport via diffusion  extracellular to periplasm (NONAtexi)
   Nonanoate [extracellular space] → Nonanoate [periplasm]

63. Octadecanoate transport via facilitated irreversible diffusion (extracellular to periplasm) (OCDCAtexi)
   Octadecanoate (n-C18:0) [extracellular space] → Octadecanoate (n-C18:0) [periplasm]
   Genes: k141_529_177

64. Octadecenoate (n-C18:1) transport via facilitated irreversible diffusion (extracellular to periplasm) (OCDCEAtexi)
   Octadecenoate (n-C18:1) [extracellular space] → Octadecenoate (n-C18:1) [periplasm]
   Genes: k141_529_177

65. Oxalate:Formate antiporter (extracellular to periplasm) (OXFOtex)
   Oxalate [extracellular space] ⇌ Oxalate [periplasm]

66. Phenylethanol transport difusion (PEALtex)
   Phenylethyl alcohol [extracellular space] ⇌ Phenylethyl alcohol [periplasm]

67. Pentasulfonate transport via diffusion  extracellular to periplasm (PENTSOtex)
   Pentanesulfonate [extracellular space] ⇌ Pentanesulfonate [periplasm]
   Genes: k141_212_9

68. 1  Phenyldecanoic acid transport via diffusion  extracellular to periplasm (PHEDCAtexi)
   10 Phenyldecanoic acid [extracellular space] → 10 Phenyldecanoic acid [periplasm]

69. 7 Phenylheptanoic acid transport via diffusion  extracellular to periplasm (PHEHPAtexi)
   7 Phenylheptanoic acid [extracellular space] → 7 Phenylheptanoic acid [periplasm]

70. 6 Phenylhexanoic transport via diffusion  extracellular to periplasm (PHEHXAtexi)
   6 Phenylhexanoic acid [extracellular space] → 6 Phenylhexanoic acid [periplasm]

71. Heme ton dependend transport system  extracellular to periplasm (PHEMEtonex)
   H+ [periplasm] + Protoheme [extracellular space] → H+ [cytosol] + Protoheme [periplasm]
   Genes: k141_333_22 and k141_333_23 and k141_532_306

72. 9 Phenylnonanoic acid transport via diffusion  extracellular to periplasm (PHENONAtexi)
   9 Phenylnonanoic acid [extracellular space] → 9 Phenylnonanoic acid [periplasm]

73. 8 Phenyloctanoic acid transport via diffusion  extracellular to periplasm (PHEOCTAtexi)
   8 Phenyloctanoic acid [extracellular space] → 8 Phenyloctanoic acid [periplasm]

74. 5 Phenylvaleric acid transport via diffusion  extracellular to periplasm (PHEPTtexi)
   5 phenylvaleric acid [extracellular space] → 5 phenylvaleric acid [periplasm]

75. Pentanoate transport via diffusion (extracellular to periplasm) (PTAtex)
   Pentanoate [extracellular space] ⇌ Pentanoate [periplasm]

76. 6E  Octadec 6 enoic acid transport via facilitated irreversible diffusion  extracellular to periplasm (PTSLAtexi)
   Petroselaidic acid [extracellular space] → Petroselaidic acid [periplasm]

77. P xylene  outer membrane porin transport (P_Xylt1)
   P-methyltoluene [extracellular space] ⇌ P-methyltoluene [periplasm]

78. R 3 Hydroxy acid transport diffusion C40  extracellular to periplasm (RHA40tex)
   (R)-3-Hydroxybutanoate [periplasm] ⇌ (R)-3-Hydroxybutanoate [extracellular space]

79. Salmochelin S4 Fe III transport via ton system extracellular (SALCHS4FEtonex)
   H+ [periplasm] + Salmochelin-S4-Fe-III [extracellular space] → H+ [cytosol] + Salmochelin-S4-Fe-III [periplasm]
   Genes: (k141_35_210 and k141_51_61 and k141_91_45 and k141_91_46) or (k141_35_210 and k141_529_16 and k141_91_45 and k141_91_46) or (k141_35_210 and k141_532_381 and k141_91_45 and k141_91_46)

80. Siroheme ton dependend transport system  extracellular to periplasm (SHEMEtonex)
   H+ [periplasm] + Siroheme [extracellular space] → H+ [cytosol] + Siroheme [periplasm]
   Genes: k141_333_22 and k141_333_23 and k141_532_306

81. Trinitrotoluene transport via diffusion  extracellular to periplasm  irreversible (TNTtex)
   2 4 6 Trinitrotoluene [extracellular space] → 2 4 6 Trinitrotoluene [periplasm]

82. Tetradecanoate transport via facilitated irreversible diffusion (extracellular to periplasm) (TTDCAtexi)
   Tetradecanoate (n-C14:0) [extracellular space] → Tetradecanoate (n-C14:0) [periplasm]
   Genes: k141_529_177

83. Tetradecenoate transport via facilitated irreversible diffusion (extracellular to periplasm) (TTDCEAtexi)
   Tetradecenoate (n-C14:1) [extracellular space] → Tetradecenoate (n-C14:1) [periplasm]
   Genes: k141_529_177

84. Tetracycline transport via TolC system (TTRCYCtpp)
   H+ [periplasm] + Tetracycline [periplasm] → H+ [cytosol] + Tetracycline [extracellular space]
   Genes: (k141_194_131 and k141_194_132 and k141_213_94) or (k141_200_84 and k141_532_279 and k141_91_17) or (k141_202_56 and k141_25_81 and k141_532_278) or (k141_532_278 and k141_532_279 and k141_91_17)

85. Uridine transport via diffusion (extracellular to periplasm) (URItex)
   Uridine [extracellular space] ⇌ Uridine [periplasm]
   Genes: k141_25_11 or k141_532_220

86. Vacenic acid  transport via  extracellular to periplasm (VACCtex)
   Vaccenic acid [extracellular space] → Vaccenic acid [periplasm]

87. Novobiocin transport via diffusion (extracellular to periplasm) (NOVBCNtex)
   Novobiocin [extracellular space] ⇌ Novobiocin [periplasm]
   Genes: none (spontaneous)

88. Novobiocin transport via TolC system (NOVBCNtpp)
   H+ [periplasm] + Novobiocin [periplasm] → H+ [cytosol] + Novobiocin [extracellular space]
   Genes: (k141_200_84 and k141_532_279 and k141_91_17) or (k141_532_278 and k141_532_279 and k141_91_17)